One subsystem of metaCycRxns (SysBioChalmers/RAVEN), a genome-scale metabolic model of an organism or community that the file does not name: 7 reactions.

1. L-rhamnose pyranase
   L-Rhamnose <=> L-Rhamnofuranose

2. L-Rhamnofuranose:NAD+ 1-oxidoreductase, EC 1.1.1.173
   L-Rhamnofuranose + NAD <=> L-Rhamno-1,4-lactone + NADH + H+

3. L-rhamno-1,4-lactone lactonohydrolase, EC 3.1.1.65
   L-Rhamno-1,4-lactone + H2O => L-Rhamnonate + H+

4. L-Rhamnonate hydro-lyase, EC 4.2.1.90
   L-Rhamnonate => 2-Dehydro-3-deoxy-L-rhamnonate + H2O

5. L-2-keto-3-deoxyrhamnoate 4-dehydrogenase, EC 1.1.1.401
   2-Dehydro-3-deoxy-L-rhamnonate + NAD => (5S)-5-hydroxy-2,4-dioxohexanoate + NADH + H+

6. L-2,4-diketo-3-deoxyrhamnoate hydrolase
   (5S)-5-hydroxy-2,4-dioxohexanoate + H2O => L-Lactate + H+ + Pyruvate
   Evidence: PMID 19187228

7. (NADP+) L-rhamnofuranose 1-dehydrogenase, EC 1.1.1.378
   L-Rhamnofuranose + NAD(P)+ => L-Rhamno-1,4-lactone + NADH-P-OR-NOP + H+

Subsystem: L-rhamnose degradation III